Fatty acid biosynthesis in Gardnerella vaginalis
Subsystem of 2702.435 (emmamglass/bacterialvaginosis_interactions), a genome-scale metabolic model of Gardnerella vaginalis. It holds 33 reactions and 5 genes.
The model file names no subsystems; reactions are grouped by the subsystem or pathway that their identifiers have in BiGG, VMH, KEGG or MetaCyc, so a group may be only a fragment of its pathway.
Gene identifiers with a prefix, such as gvg:HMPREF0421_21228, appear to be sequence matches in KEGG and can belong to other species.

1. 3-Oxo-Dodecanoyl-[Acyl-Carrier Protein] Reductase, EC 1.1.1.100, 2.3.1.85, 2.3.1.86
   D-3-Hydroxydodecanoyl-[acp] + NADP ⇌ 3-oxododecanoyl-acp + NADPH  (cytosol)
   Genes: gvg:HMPREF0421_21228

2. 3-oxo-dodecanoyl-[acyl-carrier protein] synthase, EC 2.3.1.179, 2.3.1.180, 2.3.1.41
   Decanoyl-ACP + Malonyl-acyl-carrierprotein- ⇌ CO2 + 3-oxododecanoyl-acp + ACP  (cytosol)
   Genes: gvg:HMPREF0421_21228

3. 3-oxoacyl-[acyl-carrier-protein] synthase, EC 2.3.1.179, 2.3.1.180, 2.3.1.41
   Myristoyl-ACP + Malonyl-acyl-carrierprotein- ⇌ CO2 + 3-oxohexadecanoyl-acp + ACP  (cytosol)
   Genes: gvg:HMPREF0421_21228

4. (3R)-3-Hydroxypalmitoyl-[acyl-carrier-protein]:NADP+ oxidoreductase, EC 1.1.1.100, 2.3.1.85, 2.3.1.86
   R-3-hydroxypalmitoyl-acyl-carrierprotein- + NADP + 2 H+ ⇌ NADPH + 3-oxohexadecanoyl-acp  (cytosol)
   Genes: gvg:HMPREF0421_21228

5. Acetoacetyl-[Acyl-Carrier Protein] Synthase, EC 2.3.1.179, 2.3.1.180, 2.3.1.41
   Acetyl-ACP + Malonyl-acyl-carrierprotein- ⇌ Acetoacetyl-ACP + CO2 + ACP  (cytosol)
   Genes: gvg:HMPREF0421_21228

6. (3R)-3-Hydroxybutanoyl-[acyl-carrier protein]:NADP+ oxidoreductase, EC 1.1.1.100, 2.3.1.85, 2.3.1.86
   (R)-3-Hydroxybutanoyl-[acyl-carrier protein] + NADP ⇌ NADPH + Acetoacetyl-ACP  (cytosol)
   Genes: gvg:HMPREF0421_21228

7. 3-Oxoacyl-[Acyl-Carrier-Protein] Synthase Homolog, EC 2.3.1.-, 2.3.1.179, 2.3.1.41
   hexadecanoyl-acp + H+ + Malonyl-acyl-carrierprotein- ⇌ 3-Oxostearoyl-[acp] + CO2 + ACP  (cytosol)
   Genes: gvg:HMPREF0421_21228

8. Beta-Ketoacyl-Acp Synthetase, EC 2.3.1.179, 2.3.1.180, 2.3.1.41
   Dodecanoyl-ACP + Malonyl-acyl-carrierprotein- ⇌ CO2 + 3-oxotetradecanoyl-acp + ACP  (cytosol)
   Genes: gvg:HMPREF0421_21228

9. 3-Oxo-Meristoyl-[Acyl-Carrier Protein] Reductase, EC 1.1.1.100, 2.3.1.85, 2.3.1.86
   HMA + NADP ⇌ 3-oxotetradecanoyl-acp + NADPH  (cytosol)
   Genes: gvg:HMPREF0421_21228

10. FabD, EC 2.3.1.39, 2.3.1.85, 2.3.1.86
   Malonyl-CoA + H+ + ACP ⇌ CoA + Malonyl-acyl-carrierprotein-  (cytosol)
   Genes: gvg:HMPREF0421_21228

11. 3-oxo-decanoyl-[acyl-carrier protein] synthase, EC 2.3.1.179, 2.3.1.180, 2.3.1.41
   Octanoyl-ACP + Malonyl-acyl-carrierprotein- ⇌ 3-oxodecanoyl-acp + CO2 + ACP  (cytosol)
   Genes: gvg:HMPREF0421_21228

12. (3R)-3-Hydroxydecanoyl-[acyl-carrier-protein]:NADP+ oxidoreductase, EC 1.1.1.100, 2.3.1.85, 2.3.1.86
   (R)-3-Hydroxydecanoyl-[acyl-carrier protein] + NADP ⇌ NADPH + H+ + 3-oxodecanoyl-acp  (cytosol)
   Genes: gvg:HMPREF0421_21228

13. 3-oxoacyl-[acyl-carrier-protein] synthase III, beta-ketoacyl-ACP synthase III / 3-ketoacyl-acyl carrier protein synthase III (KAS III), EC 2.3.1.179, 2.3.1.180, 2.3.1.38
   Acetyl-CoA + ACP ⇌ CoA + Acetyl-ACP  (cytosol)
   Genes: gvg:HMPREF0421_21228

14. 3-oxo-hexanoyl-[acyl-carrier protein] synthase, EC 2.3.1.179, 2.3.1.180, 2.3.1.41
   Butyryl-ACP + Malonyl-acyl-carrierprotein- ⇌ 3-Oxohexanoyl-[acp] + CO2 + ACP  (cytosol)
   Genes: gvg:HMPREF0421_21228

15. 3-Hydroxyhexanoyl-[Acyl-Carrier Protein] Reductase, EC 1.1.1.100, 2.3.1.85, 2.3.1.86
   NADP + D-3-Hydroxyhexanoyl-[acp] ⇌ NADPH + 3-Oxohexanoyl-[acp]  (cytosol)
   Genes: gvg:HMPREF0421_21228

16. 3-oxo-octanoyl-[acyl-carrier protein] synthase, EC 2.3.1.179, 2.3.1.180, 2.3.1.41
   H+ + Hexanoyl-ACP + Malonyl-acyl-carrierprotein- ⇌ CO2 + 3-oxooctanoyl-acp + ACP  (cytosol)
   Genes: gvg:HMPREF0421_21228

17. (3R)-3-Hydroxyoctanoyl-[acyl-carrier-protein]:NADP+ oxidoreductase, EC 1.1.1.100, 2.3.1.85, 2.3.1.86
   (R)-3-Hydroxyoctanoyl-[acyl-carrier protein] + NADP ⇌ 3-oxooctanoyl-acp + NADPH + H+  (cytosol)
   Genes: gvg:HMPREF0421_21228

18. Trans Dodec-2-Enoyl-[Acp] Reductase, EC 1.3.1.9, 2.3.1.86
   NAD + Dodecanoyl-ACP ⇌ NADH + (2E)-Dodecenoyl-[acp] + 2 H+  (cytosol)
   Genes: gvg:HMPREF0421_21228

19. Fatty-Acid Synthase, EC 2.3.1.85, 2.3.1.86, 4.2.1.58
   D-3-Hydroxydodecanoyl-[acp] ⇌ H2O + (2E)-Dodecenoyl-[acp]  (cytosol)
   Genes: gvg:HMPREF0421_21228

20. 2enoyl-acp reductase (c10:0), EC 1.3.1.9, 2.3.1.86
   Decanoyl-ACP + NAD ⇌ (2E)-Decenoyl-[acp] + NADH + 2 H+  (cytosol)
   Genes: gvg:HMPREF0421_21228

21. Fatty-Acid Synthase, EC 2.3.1.85, 2.3.1.86, 4.2.1.58
   (R)-3-Hydroxydecanoyl-[acyl-carrier protein] ⇌ H2O + H+ + (2E)-Decenoyl-[acp]  (cytosol)
   Genes: gvg:HMPREF0421_21228

22. Fatty-Acid Synthase, EC 2.3.1.85, 2.3.1.86, 4.2.1.58
   (R)-3-Hydroxyoctanoyl-[acyl-carrier protein] ⇌ (2E)-Octenoyl-[acp] + H2O  (cytosol)
   Genes: gvg:HMPREF0421_21228

23. Trans Oct-2-Enoyl-[Acp] Reductase, EC 1.3.1.9, 2.3.1.86
   Octanoyl-ACP + NAD ⇌ NADH + H+ + (2E)-Octenoyl-[acp]  (cytosol)
   Genes: gvg:HMPREF0421_21228

24. Fatty-Acid Synthase, EC 2.3.1.85, 2.3.1.86, 4.2.1.59
   HMA ⇌ (2E)-Tetradecenoyl-[acp] + H2O  (cytosol)
   Genes: gvg:HMPREF0421_21228

25. C-acyltransferase(decarboxylating, oxoacyl- and enoyl-reducing), EC 1.3.1.9, 2.3.1.86
   NAD + Myristoyl-ACP ⇌ NADH + 2 H+ + (2E)-Tetradecenoyl-[acp]  (cytosol)
   Genes: gvg:HMPREF0421_21228

26. 2enoyl-acp reductase (c16:0), EC 1.3.1.9, 2.3.1.86
   NAD + hexadecanoyl-acp ⇌ (2E)-Hexadecenoyl-[acp] + NADH + H+  (cytosol)
   Genes: gvg:HMPREF0421_21228

27. Fatty-Acid Synthase, EC 2.3.1.85, 2.3.1.86, 4.2.1.61
   2 H+ + R-3-hydroxypalmitoyl-acyl-carrierprotein- ⇌ H2O + (2E)-Hexadecenoyl-[acp]  (cytosol)
   Genes: gvg:HMPREF0421_21228

28. Trans Hex-2-Enoyl-[Acp]-Reductase, EC 1.3.1.9, 2.3.1.86
   Hexanoyl-ACP + NAD ⇌ (2E)-Hexenoyl-[acp] + NADH + H+  (cytosol)
   Genes: gvg:HMPREF0421_21228

29. Fatty-Acid Synthase, EC 2.3.1.85, 2.3.1.86, 4.2.1.58
   D-3-Hydroxyhexanoyl-[acp] ⇌ H2O + (2E)-Hexenoyl-[acp]  (cytosol)
   Genes: gvg:HMPREF0421_21228

30. 2enoyl-acp reductase (c4:0), EC 1.3.1.9, 2.3.1.86
   Butyryl-ACP + NAD ⇌ But-2-enoyl-[acyl-carrier protein] + NADH + 2 H+  (cytosol)
   Genes: gvg:HMPREF0421_21228

31. Crotonoyl-[Acyl-Carrier-Protein] Hydratase, EC 4.2.1.58
   (R)-3-Hydroxybutanoyl-[acyl-carrier protein] ⇌ H2O + But-2-enoyl-[acyl-carrier protein]  (cytosol)
   Genes: gvg:HMPREF0421_21228

32. Acyl-Coenzyme A Ligase, EC 6.2.1.3
   Palmitate + ATP + CoA → Palmitoyl-CoA + PPi + AMP + H+  (cytosol)
   Genes: gvg:HMPREF0421_20805 or gvh:HMPREF9231_0834 or gvh:HMPREF9231_0620

33. ACCOACr, EC 6.4.1.2
   ATP + Acetyl-CoA + H2CO3 → ADP + Phosphate + H+ + Malonyl-CoA  (cytosol)
   Genes: gvh:HMPREF9231_0303

Genes: gvg:HMPREF0421_21228, gvg:HMPREF0421_20805, gvh:HMPREF9231_0834, gvh:HMPREF9231_0620, gvh:HMPREF9231_0303